A KEGG organism pathway
Organism: Spirosoma sp. SC4-14 (Prokaryotes > Bacteria > Bacteroidota > Spirosoma)
Genes are placed on KEGG's reference pathway by orthology. The organism may not use every step.
Only part of this genome's gene assignments is listed here. (part 3 of 3)

[Further reactions]
Sulfate <=> Adenylyl sulfate. ATP + Sulfate <=> Diphosphate + Adenylyl sulfate (R00529, EC 2.7.7.4). Catalysed by sulfate adenylyltransferase subunit 2: cysD (WBJ53_14620).
UDP-alpha-D-galactose <=> UDP-glucose. UDP-glucose <=> UDP-alpha-D-galactose (R00291, EC 5.1.3.2). Catalysed by UDP-glucose 4-epimerase: WBJ53_05755.
GMP <=> Guanosine. GMP + H2O <=> Guanosine + Orthophosphate (R01227, EC 3.1.3.5). Catalysed by 5'/3'-nucleotidase: surE.
3-Phosphonooxypyruvate <=> O-Phospho-L-serine. O-Phospho-L-serine + 2-Oxoglutarate <=> 3-Phosphonooxypyruvate + L-Glutamate (R04173, EC 2.6.1.52). Catalysed by phosphoserine aminotransferase: WBJ53_22565.
Chorismate <=> Prephenate (R01715, EC 5.4.99.5). Catalysed by chorismate mutase / prephenate dehydratase: pheA (WBJ53_08985).
Prephenate <=> Phenylpyruvate. Prephenate <=> Phenylpyruvate + H2O + CO2 (R01373, EC 4.2.1.51). Catalysed by chorismate mutase / prephenate dehydratase: pheA.
alpha-D-Glucose 6-phosphate <=> D-Glucose 1-phosphate. D-Glucose 1-phosphate <=> alpha-D-Glucose 6-phosphate (R00959, EC 5.4.2.2). Catalysed by phosphoglucomutase: WBJ53_25675.
Pectin <=> Pectate. Pectin + n H2O <=> n Methanol + Pectate (R02362, EC 3.1.1.11). Catalysed by pectinesterase: WBJ53_07935.
L-Arogenate <=> L-Phenylalanine. L-Arogenate <=> L-Phenylalanine + H2O + CO2 (R00691, EC 4.2.1.51). Catalysed by chorismate mutase / prephenate dehydratase: pheA.
myo-Inositol <=> D-Glucuronate. myo-Inositol + Oxygen <=> D-Glucuronate + H2O (R01184, EC 1.13.99.1). Catalysed by inositol oxygenase: WBJ53_01700.
UDP-N-acetyl-alpha-D-glucosamine <=> UDP-N-acetyl-D-mannosamine (R00420, EC 5.1.3.14). Catalysed by UDP-N-acetylglucosamine 2-epimerase (non-hydrolysing): wecB (WBJ53_05570).
Ubiquinone + NADH + H+ => Ubiquinol + NAD+. Ubiquinone + NADH + H+ + 4 H+ <=> Ubiquinol + NAD+ + 4 H+ (R11945, EC 7.1.1.2). Catalysed by NADH-quinone oxidoreductase subunit D: WBJ53_01285, nuoD (WBJ53_02630); NADH-quinone oxidoreductase subunit F: nuoF (WBJ53_02620); NADH-quinone oxidoreductase subunit H: nuoH (WBJ53_02610); NADH-quinone oxidoreductase subunit K: nuoK (WBJ53_31275); NADH-quinone oxidoreductase subunit L: WBJ53_29340.
D-Ribose 5-phosphate <=> 5-Phospho-alpha-D-ribose 1-diphosphate. ATP + D-Ribose 5-phosphate <=> AMP + 5-Phospho-alpha-D-ribose 1-diphosphate (R01049, EC 2.7.6.1). Catalysed by ribose-phosphate pyrophosphokinase: WBJ53_11235.
2-Oxoadipate <=> Glutaryl-CoA. 2-Oxoadipate + CoA + NAD+ <=> Glutaryl-CoA + CO2 + NADH + H+ (R01933, EC 1.2.1.-). Catalysed by dihydrolipoyl dehydrogenase: lpdA.
Malonyl-[acyl-carrier protein] + Hexadecanoyl-[acp] <=> 3-Oxostearoyl-[acp]. Hexadecanoyl-[acp] + Malonyl-[acyl-carrier protein] <=> 3-Oxostearoyl-[acp] + Acyl-carrier protein + CO2 (R07762, EC 2.3.1.179). Catalysed by 3-oxoacyl-[acyl-carrier-protein] synthase II: fabF.
(S)-3-Hydroxybutanoyl-CoA <=> (R)-3-Hydroxybutanoyl-CoA (R03276, EC 5.1.2.3). Catalysed by 3-hydroxyacyl-CoA dehydrogenase / enoyl-CoA hydratase / 3-hydroxybutyryl-CoA epimerase: WBJ53_02840.
L-Glutamate <=> L-Glutamine. L-Glutamine + H2O <=> L-Glutamate + Ammonia (R00256, EC 3.5.1.2, 6.3.5.5). Catalysed by carbamoyl-phosphate synthase large subunit: WBJ53_16595, WBJ53_24340; carbamoyl-phosphate synthase small subunit: carA; phosphoribosylformylglycinamidine synthase subunit PurQ / glutaminase: purQ.
2-Oxoglutaramate <=> 2-Oxoglutarate. 2-Oxoglutaramate + H2O <=> 2-Oxoglutarate + Ammonia (R00269, EC 3.5.1.3). Catalysed by omega-amidase: WBJ53_31780.
L-Glutamate <=> D-Glutamate (R00260, EC 5.1.1.3). Catalysed by glutamate racemase: murI (WBJ53_13860).
2-Oxoglutarate <=> L-Glutamate. 2 L-Glutamate + NADP+ <=> L-Glutamine + 2-Oxoglutarate + NADPH + H+ (R00114, EC 1.4.1.13). Catalysed by glutamate synthase (NADPH) large chain: gltB.
Acetate <=> Acetyl adenylate. ATP + Acetate <=> Diphosphate + Acetyl adenylate (R00316, EC 6.2.1.1). Catalysed by acetyl-CoA synthetase: acs.
Acetyl adenylate <=> Acetyl-CoA. Acetyl adenylate + CoA <=> AMP + Acetyl-CoA (R00236, EC 6.2.1.1). Catalysed by acetyl-CoA synthetase: acs.
Acetaldehyde <=> Acetate. Acetaldehyde + NADP+ + H2O <=> Acetate + NADPH + H+ (R00711, EC 1.2.1.-). Catalysed by aldehyde dehydrogenase: WBJ53_03515.
alpha-D-Ribose 1,2-cyclic phosphate 5-phosphate <=> D-Ribose 1,5-bisphosphate. alpha-D-Ribose 1,2-cyclic phosphate 5-phosphate + H2O <=> D-Ribose 1,5-bisphosphate (R10205, EC 3.1.4.55). Catalysed by phosphoribosyl 1,2-cyclic phosphate phosphodiesterase: WBJ53_20835.
Pyruvate <=> Acetyl-CoA. Pyruvate + CoA + NAD+ <=> Acetyl-CoA + CO2 + NADH + H+ (R00209, EC 1.2.1.104). Catalysed by pyruvate dehydrogenase E1 component subunit alpha: pdhA (WBJ53_32080); dihydrolipoyl dehydrogenase: lpdA; pyruvate dehydrogenase E2 component (dihydrolipoyllysine-residue acetyltransferase): WBJ53_21690.
Phosphoenolpyruvate <=> Pyruvate. Nucleoside triphosphate + Pyruvate <=> NDP + Phosphoenolpyruvate (R02320, EC 2.7.1.40). Catalysed by pyruvate kinase: pyk.
2-Oxoglutarate <=> Succinyl-CoA. 2-Oxoglutarate + CoA + NAD+ <=> Succinyl-CoA + CO2 + NADH + H+ (R08549, EC 1.2.1.105). Catalysed by dihydrolipoyl dehydrogenase: lpdA.
D-Glutamate <=> D-Glutamine. D-Glutamine + H2O <=> D-Glutamate + Ammonia (R01579, EC 3.5.1.2). Catalysed by phosphoribosylformylglycinamidine synthase subunit PurQ / glutaminase: purQ.
2-Methylprop-2-enoyl-CoA <=> (S)-3-Hydroxyisobutyryl-CoA. 2-Methylprop-2-enoyl-CoA + H2O <=> (S)-3-Hydroxyisobutyryl-CoA (R04224, EC 4.2.1.17). Catalysed by 3-hydroxyacyl-CoA dehydrogenase / enoyl-CoA hydratase / 3-hydroxybutyryl-CoA epimerase: WBJ53_02840.
(S)-Methylmalonate semialdehyde <=> Propanoyl-CoA. (S)-Methylmalonate semialdehyde + CoA + NAD+ <=> Propanoyl-CoA + CO2 + NADH + H+ (R00935, EC 1.2.1.27). Catalysed by malonate-semialdehyde dehydrogenase (acetylating) / methylmalonate-semialdehyde dehydrogenase: WBJ53_09255.
Phenylpyruvate <=> 2-Hydroxyphenylacetate. Phenylpyruvate + Oxygen <=> 2-Hydroxyphenylacetate + CO2 (R01372, EC 1.13.11.27). Catalysed by 4-hydroxyphenylpyruvate dioxygenase: hppD.
L-Phenylalanine <=> 2-Phenylacetamide. L-Phenylalanine + Oxygen <=> 2-Phenylacetamide + CO2 (R00698, EC 1.11.1.21). Catalysed by catalase-peroxidase: katG (WBJ53_21940).
4-Coumaryl alcohol <=> p-Hydroxyphenyl lignin (R04007, EC 1.11.1.21). Catalysed by catalase-peroxidase: katG.
Coniferyl alcohol <=> Guaiacyl lignin (R02596, EC 1.11.1.21). Catalysed by catalase-peroxidase: katG.
Sinapyl alcohol <=> Syringyl lignin (R03919, EC 1.11.1.21). Catalysed by catalase-peroxidase: katG.
Itaconate <=> Itaconyl-CoA. ATP + Itaconate + CoA <=> ADP + Orthophosphate + Itaconyl-CoA (R02404, EC 6.2.1.5). Catalysed by succinyl-CoA synthetase alpha subunit: sucD; succinyl-CoA synthetase beta subunit: sucC.
GDP <=> GTP. GTP + Pyruvate <=> GDP + Phosphoenolpyruvate (R00430, EC 2.7.1.40). Catalysed by pyruvate kinase: pyk.
Guanine <=> GMP. GMP + Diphosphate <=> Guanine + 5-Phospho-alpha-D-ribose 1-diphosphate (R01229, EC 2.4.2.8). Catalysed by hypoxanthine phosphoribosyltransferase: hpt (WBJ53_01290).
Xanthine <=> Xanthosine 5'-phosphate. Xanthosine 5'-phosphate + Diphosphate <=> Xanthine + 5-Phospho-alpha-D-ribose 1-diphosphate (R02142, EC 2.4.2.8). Catalysed by hypoxanthine phosphoribosyltransferase: hpt.
Xanthosine 5'-phosphate <=> Xanthosine. Xanthosine 5'-phosphate + H2O <=> Xanthosine + Orthophosphate (R02719, EC 3.1.3.5). Catalysed by 5'/3'-nucleotidase: surE.
dGTP <=> dGMP. dGTP + H2O <=> dGMP + Diphosphate (R01855, EC 3.6.1.-). Catalysed by XTP/dITP diphosphohydrolase: rdgB (WBJ53_30695).
Deoxyguanosine <=> dGMP. dGMP + H2O <=> Deoxyguanosine + Orthophosphate (R01968, EC 3.1.3.5). Catalysed by 5'/3'-nucleotidase: surE.
Tetrahydrofolate <=> 10-Formyltetrahydrofolate. 10-Formyltetrahydrofolate + H2O <=> Formate + Tetrahydrofolate (R00944, EC 3.5.1.10). Catalysed by formyltetrahydrofolate deformylase: purU (WBJ53_01565).
Tetrahydrofolate <=> 10-Formyltetrahydrofolate. L-Methionyl-tRNA + 10-Formyltetrahydrofolate <=> Tetrahydrofolate + N-Formylmethionyl-tRNA (R03940, EC 2.1.2.9). Catalysed by methionyl-tRNA formyltransferase: fmt (WBJ53_08050).
dATP <=> dADP. dATP + Pyruvate <=> dADP + Phosphoenolpyruvate (R01138, EC 2.7.1.40). Catalysed by pyruvate kinase: pyk.
dAMP <=> Deoxyadenosine. dAMP + H2O <=> Deoxyadenosine + Orthophosphate (R02088, EC 3.1.3.5). Catalysed by 5'/3'-nucleotidase: surE.
Deoxyadenosine <=> Deoxyinosine. Deoxyadenosine + H2O <=> Deoxyinosine + Ammonia (R02556, EC 3.5.4.4). Catalysed by adenosine deaminase: WBJ53_24195, add.
Hypoxanthine <=> Adenine. Adenine + H2O <=> Hypoxanthine + Ammonia (R01244, EC 3.5.4.2). Catalysed by adenine deaminase: ade (WBJ53_21195).
IMP <=> Hypoxanthine. IMP + Diphosphate <=> Hypoxanthine + 5-Phospho-alpha-D-ribose 1-diphosphate (R01132, EC 2.4.2.8). Catalysed by hypoxanthine phosphoribosyltransferase: hpt.
D-Fructose 1-phosphate <=> Glycerone phosphate. D-Fructose 1-phosphate <=> Glycerone phosphate + D-Glyceraldehyde (R02568, EC 4.1.2.13). Catalysed by fructose-bisphosphate aldolase, class II: fbaA.
beta-D-Glucose <=> beta-D-Glucose 6-phosphate. ATP + beta-D-Glucose <=> ADP + beta-D-Glucose 6-phosphate (R01600, EC 2.7.1.2). Catalysed by glucokinase: WBJ53_09405.
CTP <=> CMP. CTP + H2O <=> CMP + Diphosphate (R00515, EC 3.6.1.-). Catalysed by nucleoside triphosphate pyrophosphatase: WBJ53_23330.
CMP <=> Cytidine. CMP + H2O <=> Cytidine + Orthophosphate (R00511, EC 3.1.3.5). Catalysed by 5'/3'-nucleotidase: surE.
CMP <=> Cytidine. ATP + Cytidine <=> ADP + CMP (R00513, EC 2.7.1.48). Catalysed by uridine kinase: udk (WBJ53_31235).
CMP <=> Cytidine. UTP + Cytidine <=> UDP + CMP (R00516). Catalysed by uridine kinase: udk.
CMP <=> Cytidine. GTP + Cytidine <=> GDP + CMP (R00517, EC 2.7.1.48). Catalysed by uridine kinase: udk.
CMP <=> Cytidine. dATP + Cytidine <=> dADP + CMP (R01548). Catalysed by uridine kinase: udk.
CMP <=> Cytidine. dGTP + Cytidine <=> dGDP + CMP (R02091). Catalysed by uridine kinase: udk.
CMP <=> Cytidine. dCTP + Cytidine <=> dCDP + CMP (R02371). Catalysed by uridine kinase: udk.
CMP <=> Cytidine. dUTP + Cytidine <=> dUDP + CMP (R02372). Catalysed by uridine kinase: udk.
CDP <=> CMP. ATP + CMP <=> ADP + CDP (R00512, EC 2.7.4.25). Catalysed by CMP/dCMP kinase: cmk (WBJ53_04265).
L-Serine <=> 5,10-Methylenetetrahydromethanopterin. L-Serine + 5,6,7,8-Tetrahydromethanopterin <=> 5,10-Methylenetetrahydromethanopterin + Glycine + H2O (R09099, EC 2.1.2.1). Catalysed by glycine hydroxymethyltransferase: glyA.
N-Acetyl-D-glucosamine <=> N-Acetyl-D-mannosamine (R01207, EC 5.1.3.8). Catalysed by N-acylglucosamine 2-epimerase: WBJ53_00805.
Uroporphyrinogen I <=> Coproporphyrinogen I. Uroporphyrinogen I <=> Coproporphyrinogen I + 4 CO2 (R04972, EC 4.1.1.37). Catalysed by uroporphyrinogen decarboxylase: hemE.
Heme <=> Heme O. Heme + H2O + trans,trans-Farnesyl diphosphate <=> Heme O + Diphosphate (R07411, EC 2.5.1.141). Catalysed by heme o synthase: cyoE (WBJ53_01435).
Hydroxyproline <=> L-1-Pyrroline-3-hydroxy-5-carboxylate. Hydroxyproline + NAD+ <=> L-1-Pyrroline-3-hydroxy-5-carboxylate + NADH + H+ (R03291, EC 1.5.1.2). Catalysed by pyrroline-5-carboxylate reductase: proC.
Hydroxyproline <=> L-1-Pyrroline-3-hydroxy-5-carboxylate. Hydroxyproline + NADP+ <=> L-1-Pyrroline-3-hydroxy-5-carboxylate + NADPH + H+ (R03293, EC 1.5.1.2). Catalysed by pyrroline-5-carboxylate reductase: proC.
alpha-D-Ribose 1-phosphate <=> D-Ribose 5-phosphate (R01057, EC 5.4.2.2). Catalysed by phosphoglucomutase: WBJ53_25675.
UMP <=> UTP. UTP + H2O <=> UMP + Diphosphate (R00662, EC 3.6.1.-). Catalysed by nucleoside triphosphate pyrophosphatase: WBJ53_23330.
UMP <=> Uridine. UMP + H2O <=> Uridine + Orthophosphate (R00963, EC 3.1.3.5). Catalysed by 5'/3'-nucleotidase: surE.
UMP <=> Uracil. UMP + Diphosphate <=> Uracil + 5-Phospho-alpha-D-ribose 1-diphosphate (R00966, EC 2.4.2.9). Catalysed by uracil phosphoribosyltransferase: upp (WBJ53_30630); pyrimidine operon attenuation protein / uracil phosphoribosyltransferase: WBJ53_28535.
UMP <=> Uridine. UTP + Uridine <=> UDP + UMP (R00967). Catalysed by uridine kinase: udk.
UMP <=> Uridine. GTP + Uridine <=> GDP + UMP (R00968, EC 2.7.1.48). Catalysed by uridine kinase: udk.
UMP <=> Uridine. ITP + Uridine <=> IDP + UMP (R00970). Catalysed by uridine kinase: udk.
UMP <=> Uridine. dGTP + Uridine <=> dGDP + UMP (R01880). Catalysed by uridine kinase: udk.
UMP <=> Uridine. dTTP + Uridine <=> dTDP + UMP (R02097). Catalysed by uridine kinase: udk.
UMP <=> Uridine. dCTP + Uridine <=> dCDP + UMP (R02327). Catalysed by uridine kinase: udk.
UMP <=> Uridine. dUTP + Uridine <=> dUDP + UMP (R02332). Catalysed by uridine kinase: udk.
meso-2,6-Diaminoheptanedioate <=> UDP-N-acetylmuramoyl-L-alanyl-gamma-D-glutamyl-meso-2,6-diaminopimelate. ATP + UDP-N-acetylmuramoyl-L-alanyl-D-glutamate + meso-2,6-Diaminoheptanedioate <=> ADP + Orthophosphate + UDP-N-acetylmuramoyl-L-alanyl-gamma-D-glutamyl-meso-2,6-diaminopimelate (R02788, EC 6.3.2.13). Catalysed by UDP-N-acetylmuramoyl-L-alanyl-D-glutamate--2,6-diaminopimelate ligase: WBJ53_28750.
UDP-N-acetylmuramoyl-L-alanyl-gamma-D-glutamyl-meso-2,6-diaminopimelate <=> UDP-N-acetylmuramoyl-L-alanyl-D-glutamyl-6-carboxy-L-lysyl-D-alanyl-D-alanine. ATP + UDP-N-acetylmuramoyl-L-alanyl-gamma-D-glutamyl-meso-2,6-diaminopimelate + D-Alanyl-D-alanine <=> ADP + Orthophosphate + UDP-N-acetylmuramoyl-L-alanyl-D-glutamyl-6-carboxy-L-lysyl-D-alanyl-D-alanine (R04617, EC 6.3.2.10). Catalysed by UDP-N-acetylmuramoyl-tripeptide--D-alanyl-D-alanine ligase: murF (WBJ53_24935).
Undecaprenyl-diphospho-N-acetylmuramoyl-L-alanyl-D-glutamyl-meso-2,6-diaminopimeloyl-D-alanyl-D-alanine <=> Undecaprenyl-diphospho-N-acetylmuramoyl-(N-acetylglucosamine)-L-alanyl-D-glutamyl-meso-2,6-diaminopimeloyl-D-alanyl-D-alanine. Undecaprenyl-diphospho-N-acetylmuramoyl-L-alanyl-D-glutamyl-meso-2,6-diaminopimeloyl-D-alanyl-D-alanine + UDP-N-acetyl-alpha-D-glucosamine <=> Undecaprenyl-diphospho-N-acetylmuramoyl-(N-acetylglucosamine)-L-alanyl-D-glutamyl-meso-2,6-diaminopimeloyl-D-alanyl-D-alanine + UDP (R05032, EC 2.4.1.227). Catalysed by UDP-N-acetylglucosamine--N-acetylmuramyl-(pentapeptide) pyrophosphoryl-undecaprenol N-acetylglucosamine transferase: murG (WBJ53_28685).
alpha,alpha-Trehalose <=> D-Glucose. alpha,alpha-Trehalose + H2O <=> 2 D-Glucose (R00010, EC 3.2.1.28). Catalysed by alpha,alpha-trehalase: treF (WBJ53_03215).
5-Dehydro-4-deoxy-D-glucarate <=> 2,5-Dioxopentanoate. 5-Dehydro-4-deoxy-D-glucarate <=> 2,5-Dioxopentanoate + H2O + CO2 (R02279, EC 4.2.1.41). Catalysed by 5-dehydro-4-deoxyglucarate dehydratase: kdgD (WBJ53_28785).
L-Formylkynurenine <=> Formylanthranilate. L-Formylkynurenine + H2O <=> Formylanthranilate + L-Alanine (R03936, EC 3.7.1.3). Catalysed by kynureninase: kynU.
Anthranilate <=> L-Kynurenine. L-Kynurenine + H2O <=> Anthranilate + L-Alanine (R00987, EC 3.7.1.3). Catalysed by kynureninase: kynU.
3-Hydroxyanthranilate <=> Cinnavalininate. 2 3-Hydroxyanthranilate + 4 Oxygen <=> Cinnavalininate + 2 Superoxide + 2 Hydrogen peroxide + 2 H+ (R02670, EC 1.11.1.21, 1.11.1.6). Catalysed by catalase: WBJ53_03470, WBJ53_32135; catalase-peroxidase: katG.
Nicotinate D-ribonucleotide <=> Nicotinate D-ribonucleoside. Nicotinate D-ribonucleotide + H2O <=> Nicotinate D-ribonucleoside + Orthophosphate (R03346, EC 3.1.3.5). Catalysed by 5'/3'-nucleotidase: surE.
dGDP <=> dGTP. dGTP + Pyruvate <=> dGDP + Phosphoenolpyruvate (R01858, EC 2.7.1.40). Catalysed by pyruvate kinase: pyk.
dCDP <=> dCMP. ATP + dCMP <=> ADP + dCDP (R01665, EC 2.7.4.25). Catalysed by CMP/dCMP kinase: cmk.
L-Citrulline <=> L-Arginine. L-Arginine + H2O <=> L-Citrulline + Ammonia (R00552, EC 3.5.3.6). Catalysed by arginine deiminase: WBJ53_06990.
Indole <=> L-Tryptophan. L-Serine + Indole <=> L-Tryptophan + H2O (R00674, EC 4.2.1.20). Catalysed by tryptophan synthase alpha chain: trpA.
D-Gluconic acid <=> D-Glucono-1,5-lactone. D-Glucono-1,5-lactone + H2O <=> D-Gluconic acid (R01519, EC 3.1.1.17). Catalysed by gluconolactonase: WBJ53_00550.
dTTP <=> dTMP. dTTP + H2O <=> dTMP + Diphosphate (R11323, EC 3.6.1.-). Catalysed by nucleoside triphosphate pyrophosphatase: WBJ53_23330.
Thymidine <=> dTMP. dTMP + H2O <=> Thymidine + Orthophosphate (R01569, EC 3.1.3.5). Catalysed by 5'/3'-nucleotidase: surE.
7,8-Diaminononanoate <=> 8-Amino-7-(carboxyamino)nonanoate. 7,8-Diaminononanoate + CO2 <=> 8-Amino-7-(carboxyamino)nonanoate (R12933, EC 6.3.3.3). Catalysed by dethiobiotin synthetase: bioD.
3-Hydroxypimeloyl-CoA <=> 3-Oxopimeloyl-CoA. 3-Hydroxypimeloyl-CoA + NAD+ <=> 3-Oxopimeloyl-CoA + NADH + H+ (R05305, EC 1.1.1.35). Catalysed by 3-hydroxyacyl-CoA dehydrogenase / enoyl-CoA hydratase / 3-hydroxybutyryl-CoA epimerase: WBJ53_02840.
Urea <=> HCO3-. Urea + 2 H2O <=> HCO3- + 2 Ammonia (R13420, EC 3.5.1.5). Catalysed by urease subunit alpha: ureC (WBJ53_09335); urease subunit beta: ureB (WBJ53_09325); urease subunit gamma: ureA (WBJ53_09320).
Maltose <=> D-Glucose. Maltose + Orthophosphate <=> D-Glucose + beta-D-Glucose 1-phosphate (R01555, EC 2.4.1.8). Catalysed by maltose phosphorylase: WBJ53_18130.
Maltose <=> D-Glucose. Amylose + n D-Glucose <=> n Maltose (R05196, EC 2.4.1.25). Catalysed by 4-alpha-glucanotransferase: malQ.
O-Acetyl-L-serine <=> S-Sulfo-L-cysteine. O-Acetyl-L-serine + Thiosulfate <=> S-Sulfo-L-cysteine + Acetate (R03132, EC 2.5.1.144). Catalysed by S-sulfo-L-cysteine synthase (O-acetyl-L-serine-dependent): cysM (WBJ53_30610).
N-Acylsphingosine <=> Glucosylceramide. Glucosylceramide + H2O <=> D-Glucose + N-Acylsphingosine (R01498, EC 3.2.1.45). Catalysed by glucosylceramidase: WBJ53_18250.
Propanoate <=> Propanoyl-CoA. ATP + Propanoate + CoA <=> AMP + Diphosphate + Propanoyl-CoA (R00925, EC 6.2.1.1). Catalysed by acetyl-CoA synthetase: acs.
D-Tagatose 6-phosphate <=> D-Tagatose 1,6-bisphosphate. D-Tagatose 6-phosphate + ATP <=> D-Tagatose 1,6-bisphosphate + ADP (R03236, EC 2.7.1.11). Catalysed by 6-phosphofructokinase 1: pfkA.
D-Tagatose 6-phosphate <=> D-Tagatose 1,6-bisphosphate. CTP + D-Tagatose 6-phosphate <=> CDP + D-Tagatose 1,6-bisphosphate (R03237, EC 2.7.1.11). Catalysed by 6-phosphofructokinase 1: pfkA.
D-Tagatose 6-phosphate <=> D-Tagatose 1,6-bisphosphate. UTP + D-Tagatose 6-phosphate <=> UDP + D-Tagatose 1,6-bisphosphate (R03238, EC 2.7.1.11). Catalysed by 6-phosphofructokinase 1: pfkA.
D-Tagatose 6-phosphate <=> D-Tagatose 1,6-bisphosphate. ITP + D-Tagatose 6-phosphate <=> IDP + D-Tagatose 1,6-bisphosphate (R03239, EC 2.7.1.11). Catalysed by 6-phosphofructokinase 1: pfkA.
Agmatine <=> N-Carbamoylputrescine. Agmatine + H2O <=> N-Carbamoylputrescine + Ammonia (R01416, EC 3.5.3.12). Catalysed by agmatine deiminase: WBJ53_13200.
N-Carbamoylputrescine <=> Putrescine. N-Carbamoylputrescine + H2O <=> Putrescine + CO2 + Ammonia (R01152, EC 3.5.1.53). Catalysed by N-carbamoylputrescine amidase: WBJ53_09415.
sn-Glycerol 3-phosphate <=> Glycerol. ATP + Glycerol <=> ADP + sn-Glycerol 3-phosphate (R00847, EC 2.7.1.30). Catalysed by glycerol kinase: glpK (WBJ53_00950), glpK (WBJ53_18450).
N-Acetyl-D-glucosamine 6-phosphate <=> D-Glucosamine 6-phosphate. N-Acetyl-D-glucosamine 6-phosphate + H2O <=> D-Glucosamine 6-phosphate + Acetate (R02059, EC 3.5.1.25). Catalysed by N-acetylglucosamine-6-phosphate deacetylase: nagA (WBJ53_14110), nagA (WBJ53_18755).
N-Acetyl-D-glucosamine 6-phosphate <=> N-Acetylmuramic acid 6-phosphate. (R)-Lactate + N-Acetyl-D-glucosamine 6-phosphate <=> N-Acetylmuramic acid 6-phosphate + H2O (R08555, EC 4.2.1.126). Catalysed by N-acetylmuramic acid 6-phosphate etherase: murQ (WBJ53_00795).
Ethanolamine <=> Acetaldehyde. Ethanolamine <=> Acetaldehyde + Ammonia (R00749, EC 4.3.1.7). Catalysed by ethanolamine ammonia-lyase large subunit: WBJ53_11780; ethanolamine ammonia-lyase small subunit: eutC (WBJ53_11785).
D-Glucose 6-phosphate <=> D-Glucose. ATP + D-Glucose <=> ADP + D-Glucose 6-phosphate (R00299, EC 2.7.1.2). Catalysed by glucokinase: WBJ53_09405.
D-Glucose 6-phosphate <=> D-Fructose 6-phosphate (R00771, EC 5.3.1.9). Catalysed by glucose-6-phosphate isomerase: pgi.
Glutathione <=> Cys-Gly. Glutathione + H2O <=> Cys-Gly + L-Glutamate (R00494, EC 3.4.19.13). Catalysed by gamma-glutamyltranspeptidase / glutathione hydrolase: ggt (WBJ53_11190), ggt (WBJ53_11835), ggt (WBJ53_28045).
Glutathione <=> (5-L-Glutamyl)-L-amino acid. Glutathione + L-Amino acid <=> Cys-Gly + (5-L-Glutamyl)-L-amino acid (R01262, EC 2.3.2.2). Catalysed by gamma-glutamyltranspeptidase / glutathione hydrolase: ggt.
R-S-Glutathione <=> R-S-Cysteinylglycine. R-S-Glutathione + H2O <=> R-S-Cysteinylglycine + L-Glutamate (R03916, EC 2.3.2.2). Catalysed by gamma-glutamyltranspeptidase / glutathione hydrolase: ggt.
ITP <=> IMP. ITP + H2O <=> IMP + Diphosphate (R00720, EC 3.6.1.66). Catalysed by XTP/dITP diphosphohydrolase: rdgB.
D-Ribose <=> D-Ribose 5-phosphate. ATP + D-Ribose <=> ADP + D-Ribose 5-phosphate (R01051, EC 2.7.1.15). Catalysed by ribokinase: rbsK (WBJ53_23150), rbsK (WBJ53_33395).
2-Oxosuccinamate <=> Oxaloacetate. 2-Oxosuccinamate + H2O <=> Oxaloacetate + Ammonia (R00348, EC 3.5.1.3). Catalysed by omega-amidase: WBJ53_31780.
Deoxycytidine <=> dCMP. dCMP + H2O <=> Deoxycytidine + Orthophosphate (R01664, EC 3.1.3.5). Catalysed by 5'/3'-nucleotidase: surE.
Mannitol <=> D-Mannitol 1-phosphate. D-Mannitol 1-phosphate + H2O <=> Mannitol + Orthophosphate (R02167, EC 3.1.3.22). Catalysed by mannitol-1-/sugar-/sorbitol-6-/2-deoxyglucose-6-phosphatase: hxpB (WBJ53_23925).
Nicotinamide-beta-riboside <=> Nicotinamide D-ribonucleotide. Nicotinamide D-ribonucleotide + H2O <=> Nicotinamide-beta-riboside + Orthophosphate (R02323, EC 3.1.3.5). Catalysed by 5'/3'-nucleotidase: surE.
Nicotinamide D-ribonucleotide <=> NAD+. ATP + Nicotinamide D-ribonucleotide <=> Diphosphate + NAD+ (R00137, EC 2.7.7.18). Catalysed by nicotinate-nucleotide adenylyltransferase: nadD.
L-Rhamnose <=> L-Rhamnulose (R02437, EC 5.3.1.14). Catalysed by L-rhamnose isomerase / sugar isomerase: WBJ53_19685.
Deoxyuridine <=> dUMP. dUMP + H2O <=> Deoxyuridine + Orthophosphate (R02102, EC 3.1.3.5). Catalysed by 5'/3'-nucleotidase: surE.
beta-D-Fructose 6-phosphate <=> alpha-D-Glucose 6-phosphate. alpha-D-Glucose 6-phosphate <=> beta-D-Fructose 6-phosphate (R02740, EC 5.3.1.9). Catalysed by glucose-6-phosphate isomerase: pgi.
2-Deoxy-D-ribose 5-phosphate <=> Deoxyribose. 2-Deoxy-D-ribose 5-phosphate + ADP <=> Deoxyribose + ATP (R02750, EC 2.7.1.15). Catalysed by ribokinase: rbsK.
UDP-N-acetylmuramoyl-L-alanine <=> UDP-N-acetylmuramoyl-L-alanyl-D-glutamate. ATP + UDP-N-acetylmuramoyl-L-alanine + D-Glutamate <=> ADP + Orthophosphate + UDP-N-acetylmuramoyl-L-alanyl-D-glutamate (R02783, EC 6.3.2.9). Catalysed by UDP-N-acetylmuramoylalanine--D-glutamate ligase: murD (WBJ53_28695).
UDP-N-acetylmuramoyl-L-alanyl-gamma-D-glutamyl-L-lysine <=> UDPMurNAc(oyl-L-Ala-D-gamma-Glu-L-Lys-D-Ala-D-Ala). ATP + UDP-N-acetylmuramoyl-L-alanyl-gamma-D-glutamyl-L-lysine + D-Alanyl-D-alanine <=> ADP + Orthophosphate + UDPMurNAc(oyl-L-Ala-D-gamma-Glu-L-Lys-D-Ala-D-Ala) (R04573, EC 6.3.2.10). Catalysed by UDP-N-acetylmuramoyl-tripeptide--D-alanyl-D-alanine ligase: murF.
MurAc(oyl-L-Ala-D-gamma-Glu-L-Lys-D-Ala-D-Ala)-diphospho-undecaprenol <=> Undecaprenyl-diphospho-N-acetylmuramoyl-(N-acetylglucosamine)-L-alanyl-gamma-D-glutamyl-L-lysyl-D-alanyl-D-alanine. MurAc(oyl-L-Ala-D-gamma-Glu-L-Lys-D-Ala-D-Ala)-diphospho-undecaprenol + UDP-N-acetyl-alpha-D-glucosamine <=> Undecaprenyl-diphospho-N-acetylmuramoyl-(N-acetylglucosamine)-L-alanyl-gamma-D-glutamyl-L-lysyl-D-alanyl-D-alanine + UDP (R05662, EC 2.4.1.227). Catalysed by UDP-N-acetylglucosamine--N-acetylmuramyl-(pentapeptide) pyrophosphoryl-undecaprenol N-acetylglucosamine transferase: murG.
XTP <=> Xanthosine 5'-phosphate. XTP + H2O <=> Xanthosine 5'-phosphate + Diphosphate (R02720, EC 3.6.1.66). Catalysed by XTP/dITP diphosphohydrolase: rdgB.
3'-AMP <=> Adenosine. 3'-AMP + H2O <=> Adenosine + Orthophosphate (R01562, EC 3.1.3.6). Catalysed by 5'/3'-nucleotidase: surE.
3'-UMP <=> Uridine. 3'-UMP + H2O <=> Uridine + Orthophosphate (R01877, EC 3.1.3.6). Catalysed by 5'/3'-nucleotidase: surE.
Carbamate <=> Carbamoyl phosphate. ATP + Carbamate <=> ADP + Carbamoyl phosphate (R01395, EC 6.3.5.5). Catalysed by carbamoyl-phosphate synthase large subunit: WBJ53_16595, WBJ53_24340; carbamoyl-phosphate synthase small subunit: carA.
D-Allose 6-phosphate <=> D-Allulose 6-phosphate (R09030, EC 5.3.1.6). Catalysed by ribose 5-phosphate isomerase B: rpiB.
Hydrogen selenide <=> Selenophosphoric acid. ATP + Hydrogen selenide + H2O <=> AMP + Selenophosphoric acid + Orthophosphate (R03595, EC 2.7.9.3). Catalysed by selenide, water dikinase: selD (WBJ53_24695).
Glutaminyl-tRNA <=> L-Glutamyl-tRNA(Gln). Glutaminyl-tRNA + L-Glutamate + Orthophosphate + ADP <=> L-Glutamyl-tRNA(Gln) + L-Glutamine + ATP + H2O (R03905, EC 6.3.5.7). Catalysed by aspartyl-tRNA(Asn)/glutamyl-tRNA(Gln) amidotransferase subunit B: gatB (WBJ53_31355); aspartyl-tRNA(Asn)/glutamyl-tRNA(Gln) amidotransferase subunit C: gatC (WBJ53_00475).
3'-CMP <=> Cytidine. 3'-CMP + H2O <=> Cytidine + Orthophosphate (R02370, EC 3.1.3.6). Catalysed by 5'/3'-nucleotidase: surE.
3-Hydroxyisovaleryl-CoA <=> 3-Methylcrotonyl-CoA. 3-Hydroxyisovaleryl-CoA <=> 3-Methylcrotonyl-CoA + H2O (R04137, EC 4.2.1.17). Catalysed by 3-hydroxyacyl-CoA dehydrogenase / enoyl-CoA hydratase / 3-hydroxybutyryl-CoA epimerase: WBJ53_02840.
(2S,3S)-3-Hydroxy-2-methylbutanoyl-CoA <=> 2-Methylacetoacetyl-CoA. (2S,3S)-3-Hydroxy-2-methylbutanoyl-CoA + NAD+ <=> 2-Methylacetoacetyl-CoA + NADH + H+ (R04203, EC 1.1.1.35). Catalysed by 3-hydroxyacyl-CoA dehydrogenase / enoyl-CoA hydratase / 3-hydroxybutyryl-CoA epimerase: WBJ53_02840.
(2S,3S)-3-Hydroxy-2-methylbutanoyl-CoA <=> 2-Methylbut-2-enoyl-CoA. (2S,3S)-3-Hydroxy-2-methylbutanoyl-CoA <=> 2-Methylbut-2-enoyl-CoA + H2O (R04204, EC 4.2.1.17). Catalysed by 3-hydroxyacyl-CoA dehydrogenase / enoyl-CoA hydratase / 3-hydroxybutyryl-CoA epimerase: WBJ53_02840.
Guanosine 3'-phosphate <=> Guanosine. Guanosine 3'-phosphate + H2O <=> Guanosine + Orthophosphate (R02148, EC 3.1.3.6). Catalysed by 5'/3'-nucleotidase: surE.
D-Galactarate <=> 5-Dehydro-4-deoxy-D-glucarate. D-Galactarate <=> 5-Dehydro-4-deoxy-D-glucarate + H2O (R05608, EC 4.2.1.42). Catalysed by galactarate dehydratase: garD (WBJ53_28790).
Acyl-[acyl-carrier protein] <=> Acyl phosphate. Acyl-[acyl-carrier protein] + Orthophosphate <=> Acyl phosphate + Acyl-carrier protein (R12240, EC 2.3.1.274). Catalysed by phosphate acyltransferase: plsX (WBJ53_01735).
Acyl-[acyl-carrier protein] + Malonyl-[acyl-carrier protein] <=> 3-Oxoacyl-[acyl-carrier protein] + CO2 + Acyl-carrier protein (R02768, EC 2.3.1.179). Catalysed by 3-oxoacyl-[acyl-carrier-protein] synthase II: fabF.

[Other genes on the map]
atpD (WBJ53_02480): F-type H+/Na+-transporting ATPase subunit beta [K02112; EC 7.1.2.2, 7.2.2.1]
atpD (WBJ53_12075): F-type H+/Na+-transporting ATPase subunit beta [K02112; EC 7.1.2.2, 7.2.2.1]
atpH (WBJ53_26865): F-type H+-transporting ATPase subunit delta [K02113]
WBJ53_01440: cytochrome c oxidase subunit 3 [K02276; EC 7.1.1.9]
pbpC (WBJ53_02745): penicillin-binding protein 1C [K05367; EC 2.4.99.28]

Name of this pathway: Metabolic pathways - Spirosoma sp. SC4-14
KEGG pathway spio01100

[Modules complete in this genome]
Lysine biosynthesis, DAP aminotransferase pathway, aspartate => lysine (M00527)
Tryptophan biosynthesis, chorismate => tryptophan (M00023)
Histidine biosynthesis, PRPP => histidine (M00026)
De novo purine biosynthesis, PRPP + glutamine => IMP (M00048)
Adenine ribonucleotide biosynthesis, IMP => ADP,ATP (M00049)
CMP-KDO biosynthesis, ribulose-5P => CMP-KDO (M00063)
ADP-LDmanHep biosynthesis, sedoheptulose-7P => ADP-LDmanHep (M00064)
Formaldehyde assimilation, ribulose monophosphate pathway (M00345)
NADH:quinone oxidoreductase, prokaryotes (M00144)
Citrate cycle, second carbon oxidation, 2-oxoglutarate => oxaloacetate (M00011)
PRPP biosynthesis, ribose-5P => PRPP (M00005)
Pentose phosphate pathway, oxidative phase, glucose-6P => ribulose-5P (M00006)
Glycolysis (Embden-Meyerhof pathway), glucose => pyruvate (M00001)
Pentose phosphate pathway, non-oxidative phase, fructose-6P => ribose-5P (M00007)
Coenzyme A biosynthesis, pantothenate => CoA (M00120)
C5 isoprenoid biosynthesis, non-mevalonate pathway (M00096)
Isoleucine biosynthesis, pyruvate => 2-oxobutanoate (M00535)
Cytochrome c oxidase, prokaryotes (M00155)
UDP-Glc biosynthesis, Glc => UDP-Glc (M00549)
Isoleucine biosynthesis, threonine => 2-oxobutanoate => isoleucine (M00570)
F-type ATPase, prokaryotes and chloroplasts (M00157)
Leucine biosynthesis, 2-oxoisovalerate => 2-oxoisocaproate (M00432)
Fatty acid biosynthesis, elongation (M00083)
beta-Oxidation (M00087)
Lipoic acid biosynthesis, plants and bacteria, octanoyl-ACP => dihydrolipoyl-E2/H (M00881)
UDP-Galf biosynthesis, UDP-Glc => UDP-Galf (M01004)
GDP-Man biosynthesis, Fru-6P => GDP-Man (M01000)
